A KEGG organism pathway
Organism: Herpailurus yagouaroundi (jaguarundi) (Eukaryotes > Animals > Mammals > Carnivora) (part 14 of 15)
The steps and any description are KEGG's general ones. This genome's genes are matched to them by orthology.

## Further reactions
* Protein lysine <=> Protein N6-methyl-L-lysine. Protein lysine + S-Adenosyl-L-methionine <=> Protein N6-methyl-L-lysine + S-Adenosyl-L-homocysteine (R03875, EC 2.1.1.354, 2.1.1.355, 2.1.1.356, 2.1.1.357, 2.1.1.359, 2.1.1.360, 2.1.1.361, 2.1.1.364, 2.1.1.367, 2.1.1.370, 2.1.1.371, 2.1.1.60). Catalysed by [histone H3]-lysine9 N-methyltransferase (ecotropic virus integration site 1 protein): MECOM (121033966); [histone H3]-lysine4 N-trimethyltransferase ASH1L: ASH1L (121015632); [histone H3]-lysine4 N-trimethyltransferase MLL1: KMT2A (121035470); [histone H3]-lysine4 N-trimethyltransferase MLL2: KMT2D (121038633); [histone H3]-lysine4 N-trimethyltransferase MLL3: KMT2C (121022936); [histone H3]-lysine4 N-trimethyltransferase MLL5: KMT2E (121028858); [histone H3]-lysine9 N-trimethyltransferase SUV39H: SUV39H2 (121014778), SUV39H1 (121025917); [histone H3]-lysine9 N-trimethyltransferase EHMT: EHMT1 (121020251), EHMT2 (121022333); [histone H3]-lysine4 N-trimethyltransferase SETD1: SETD1B (121010353), SETD1A (121022169); [histone H3]-lysine36 N-trimethyltransferase: 121026806, 121026808; [histone H3]-lysine36 N-dimethyltransferase NSD2: NSD2 (121039418); [histone H3]-lysine4 N-dimethyltransferase / [histone H3]-lysine27 N-dimethyltransferase: NSD3 (121017975); [histone H3]-lysine4/36 N-trimethyltransferase SMYD: SMYD2 (121011783), SMYD3 (121015130), SMYD1 (121044486); [histone H3]-lysine79 N-trimethyltransferase: DOT1L (121021471); [histone H4]-lysine20 N-methyltransferase SETD8: KMT5A (121010394); [histone H3]-lysine27 N-trimethyltransferase EZH2: EZH2 (121028154); [histone H3]-lysine4 N-methyltransferase: SETD7 (121029498); [histone H3]-lysine9 N-trimethyltransferase PRDM2: PRDM2 (121017381); [histone H3]-lysine36 N-dimethyltransferase SETMAR: 121041334; [histone H3]-lysine4 N-trimethyltransferase MLL4: KMT2B (121011346); [histone H3]-lysine36 N-dimethyltransferase NSD1: NSD1 (121011581); [histone H3]-lysine27 N-trimethyltransferase EZH1: EZH1 (121045039); [histone H3]-lysine9 N-trimethyltransferase SETDB2: SETDB2 (121012940); calmodulin-lysine N-methyltransferase: CAMKMT (121016355); [histone H4]-lysine20 N-methyltransferase PRDM6: PRDM6 (121010609); [histone H3]-lysine4 N-trimethyltransferase PRDM7/9: PRDM7 (121009989); [histone H3]-lysine9 N-methyltransferase: PRDM16 (121019580).
* Protein N6-methyl-L-lysine <=> Protein N6,N6-dimethyl-L-lysine. S-Adenosyl-L-methionine + Protein N6-methyl-L-lysine <=> S-Adenosyl-L-homocysteine + Protein N6,N6-dimethyl-L-lysine (R04866, EC 2.1.1.354, 2.1.1.355, 2.1.1.356, 2.1.1.357, 2.1.1.359, 2.1.1.360, 2.1.1.362, 2.1.1.370, 2.1.1.371, 2.1.1.60). Catalysed by [histone H3]-lysine4 N-trimethyltransferase ASH1L: ASH1L; [histone H3]-lysine4 N-trimethyltransferase MLL1: KMT2A; [histone H3]-lysine4 N-trimethyltransferase MLL2: KMT2D; [histone H3]-lysine4 N-trimethyltransferase MLL3: KMT2C; [histone H3]-lysine4 N-trimethyltransferase MLL5: KMT2E; [histone H3]-lysine9 N-trimethyltransferase SUV39H: SUV39H2, SUV39H1; [histone H3]-lysine9 N-trimethyltransferase EHMT: EHMT1, EHMT2; [histone H3]-lysine4 N-trimethyltransferase SETD1: SETD1B, SETD1A; [histone H3]-lysine36 N-trimethyltransferase: 121026806, 121026808; [histone H3]-lysine36 N-dimethyltransferase NSD2: NSD2; [histone H3]-lysine4 N-dimethyltransferase / [histone H3]-lysine27 N-dimethyltransferase: NSD3; [histone H3]-lysine4/36 N-trimethyltransferase SMYD: SMYD2, SMYD3, SMYD1; [histone H3]-lysine79 N-trimethyltransferase: DOT1L; [histone H4]-N-methyl-L-lysine20 N-methyltransferase: KMT5C (121023446), KMT5B (121023792); [histone H3]-lysine27 N-trimethyltransferase EZH2: EZH2; [histone H3]-lysine9 N-trimethyltransferase PRDM2: PRDM2; [histone H3]-lysine36 N-dimethyltransferase SETMAR: 121041334; [histone H3]-lysine4 N-trimethyltransferase MLL4: KMT2B; [histone H3]-lysine36 N-dimethyltransferase NSD1: NSD1; [histone H3]-lysine27 N-trimethyltransferase EZH1: EZH1; [histone H3]-lysine9 N-trimethyltransferase SETDB2: SETDB2; calmodulin-lysine N-methyltransferase: CAMKMT; [histone H3]-lysine4 N-trimethyltransferase PRDM7/9: PRDM7.
* Protein N6,N6-dimethyl-L-lysine <=> Protein N6,N6,N6-trimethyl-L-lysine. S-Adenosyl-L-methionine + Protein N6,N6-dimethyl-L-lysine <=> S-Adenosyl-L-homocysteine + Protein N6,N6,N6-trimethyl-L-lysine (R04867, EC 2.1.1.354, 2.1.1.355, 2.1.1.356, 2.1.1.359, 2.1.1.360, 2.1.1.60). Catalysed by [histone H3]-lysine4 N-trimethyltransferase ASH1L: ASH1L; [histone H3]-lysine4 N-trimethyltransferase MLL1: KMT2A; [histone H3]-lysine4 N-trimethyltransferase MLL2: KMT2D; [histone H3]-lysine4 N-trimethyltransferase MLL3: KMT2C; [histone H3]-lysine4 N-trimethyltransferase MLL5: KMT2E; [histone H3]-lysine9 N-trimethyltransferase SUV39H: SUV39H2, SUV39H1; [histone H3]-lysine9 N-trimethyltransferase EHMT: EHMT1, EHMT2; [histone H3]-lysine4 N-trimethyltransferase SETD1: SETD1B, SETD1A; [histone H3]-lysine36 N-trimethyltransferase: 121026806, 121026808; [histone H3]-lysine36 N-dimethyltransferase NSD2: NSD2; [histone H3]-lysine4 N-dimethyltransferase / [histone H3]-lysine27 N-dimethyltransferase: NSD3; [histone H3]-lysine4/36 N-trimethyltransferase SMYD: SMYD2, SMYD3, SMYD1; [histone H3]-lysine79 N-trimethyltransferase: DOT1L; [histone H3]-lysine27 N-trimethyltransferase EZH2: EZH2; [histone H3]-lysine9 N-trimethyltransferase PRDM2: PRDM2; [histone H3]-lysine4 N-trimethyltransferase MLL4: KMT2B; [histone H3]-lysine36 N-dimethyltransferase NSD1: NSD1; [histone H3]-lysine27 N-trimethyltransferase EZH1: EZH1; [histone H3]-lysine9 N-trimethyltransferase SETDB2: SETDB2; calmodulin-lysine N-methyltransferase: CAMKMT; [histone H3]-lysine4 N-trimethyltransferase PRDM7/9: PRDM7.
* Glutaminyl-tRNA <=> L-Glutamyl-tRNA(Gln). Glutaminyl-tRNA + L-Glutamate + Orthophosphate + ADP <=> L-Glutamyl-tRNA(Gln) + L-Glutamine + ATP + H2O (R03905, EC 6.3.5.7). Catalysed by aspartyl-tRNA(Asn)/glutamyl-tRNA(Gln) amidotransferase subunit A: QRSL1 (121029847); aspartyl-tRNA(Asn)/glutamyl-tRNA(Gln) amidotransferase subunit B: GATB (121028633); aspartyl-tRNA(Asn)/glutamyl-tRNA(Gln) amidotransferase subunit C: GATC (121010228).
* Chondroitin <=> Dermatan (R04104, EC 5.1.3.19). Catalysed by chondroitin-glucuronate 5-epimerase: DSE (121029938), DSEL (121032819).
* 3-Hydroxyisovaleryl-CoA <=> 3-Methylcrotonyl-CoA. 3-Hydroxyisovaleryl-CoA <=> 3-Methylcrotonyl-CoA + H2O (R04137, EC 4.2.1.17). Catalysed by enoyl-CoA hydratase: ECHS1; enoyl-CoA hydratase / 3-hydroxyacyl-CoA dehydrogenase / 3,2-trans-enoyl-CoA isomerase: EHHADH; enoyl-CoA hydratase / long-chain 3-hydroxyacyl-CoA dehydrogenase: HADHA.
* 2-Acyl-1-alkyl-sn-glycero-3-phosphate <=> 1-Alkyl-2-acylglycerol. 2-Acyl-1-alkyl-sn-glycero-3-phosphate + H2O <=> 1-Alkyl-2-acylglycerol + Orthophosphate (R04162, EC 3.1.3.4). Catalysed by phospholipid phosphatase: PLPP1, PLPP2, PLPP3.
* Globoside <=> alpha-D-Galactosyl-(1->4)-beta-D-galactosyl-(1->4)-beta-D-glucosyl-(1<->1)-ceramide. alpha-D-Galactosyl-(1->4)-beta-D-galactosyl-(1->4)-beta-D-glucosyl-(1<->1)-ceramide + N-Acetyl-D-galactosamine <=> Globoside + H2O (R04184, EC 3.2.1.52). Catalysed by hexosaminidase: HEXA.
* alpha-D-Galactosyl-(1->4)-beta-D-galactosyl-(1->4)-beta-D-glucosyl-(1<->1)-ceramide <=> Lactosylceramide. alpha-D-Galactosyl-(1->4)-beta-D-galactosyl-(1->4)-beta-D-glucosyl-(1<->1)-ceramide + H2O <=> D-Galactose + Lactosylceramide (R03618, EC 3.2.1.22). Catalysed by alpha-galactosidase: GLA.
* (2S,3S)-3-Hydroxy-2-methylbutanoyl-CoA <=> 2-Methylacetoacetyl-CoA. (2S,3S)-3-Hydroxy-2-methylbutanoyl-CoA + NAD+ <=> 2-Methylacetoacetyl-CoA + NADH + H+ (R04203, EC 1.1.1.178, 1.1.1.35). Catalysed by 3-hydroxyacyl-CoA dehydrogenase: HADH; enoyl-CoA hydratase / 3-hydroxyacyl-CoA dehydrogenase / 3,2-trans-enoyl-CoA isomerase: EHHADH; 3-hydroxyacyl-CoA dehydrogenase / 3-hydroxy-2-methylbutyryl-CoA dehydrogenase: HSD17B10 (121024801).
* (2S,3S)-3-Hydroxy-2-methylbutanoyl-CoA <=> 2-Methylbut-2-enoyl-CoA. (2S,3S)-3-Hydroxy-2-methylbutanoyl-CoA <=> 2-Methylbut-2-enoyl-CoA + H2O (R04204, EC 4.2.1.17). Catalysed by enoyl-CoA hydratase: ECHS1; enoyl-CoA hydratase / 3-hydroxyacyl-CoA dehydrogenase / 3,2-trans-enoyl-CoA isomerase: EHHADH; enoyl-CoA hydratase / long-chain 3-hydroxyacyl-CoA dehydrogenase: HADHA.
* 2-Methylbut-2-enoyl-CoA <=> (S)-2-Methylbutanoyl-CoA. (S)-2-Methylbutanoyl-CoA + Acceptor <=> 2-Methylbut-2-enoyl-CoA + Reduced acceptor (R03172, EC 1.3.8.1, 1.3.8.5, 1.3.8.7). Catalysed by butyryl-CoA dehydrogenase: ACADS; acyl-CoA dehydrogenase: ACADM; short-chain 2-methylacyl-CoA dehydrogenase: ACADSB.
* 2-Aminoethylphosphonate <=> CMP-2-aminoethylphosphonate. CTP + 2-Aminoethylphosphonate <=> Diphosphate + CMP-2-aminoethylphosphonate (R04247, EC 2.7.7.14). Catalysed by ethanolamine-phosphate cytidylyltransferase: PCYT2.
* CMP-2-aminoethylphosphonate <=> Diacylglyceryl-2-aminoethylphosphonate. CMP-2-aminoethylphosphonate + 1,2-Diacyl-sn-glycerol <=> CMP + Diacylglyceryl-2-aminoethylphosphonate (R04920, EC 2.7.8.1). Catalysed by ethanolaminephosphotransferase: SELENOI; choline/ethanolamine phosphotransferase: CEPT1.
* trans-3-Hydroxy-L-proline <=> 1-Pyrroline-2-carboxylate. trans-3-Hydroxy-L-proline <=> 1-Pyrroline-2-carboxylate + H2O (R04374, EC 4.2.1.77). Catalysed by trans-L-3-hydroxyproline dehydratase: L3HYPDH (121031841).
* 1-(1-Alkenyl)-sn-glycero-3-phosphoethanolamine <=> O-1-Alk-1-enyl-2-acyl-sn-glycero-3-phosphoethanolamine. Acyl-CoA + 1-(1-Alkenyl)-sn-glycero-3-phosphoethanolamine <=> CoA + O-1-Alk-1-enyl-2-acyl-sn-glycero-3-phosphoethanolamine (R04413, EC 2.3.1.121). Catalysed by lysophospholipid acyltransferase: LPCAT4.
* O-1-Alk-1-enyl-2-acyl-sn-glycero-3-phosphoethanolamine <=> 1-Alkyl-2-acylglycerophosphoethanolamine. 1-Alkyl-2-acylglycerophosphoethanolamine + 2 Ferrocytochrome b5 + Oxygen + 2 H+ <=> O-1-Alk-1-enyl-2-acyl-sn-glycero-3-phosphoethanolamine + 2 Ferricytochrome b5 + 2 H2O (R04571, EC 1.14.19.77). Catalysed by plasmanylethanolamine desaturase: PEDS1 (121019937).
* O-1-Alk-1-enyl-2-acyl-sn-glycero-3-phosphoethanolamine <=> 1-Alkenyl-2-acylglycerol. O-1-Alk-1-enyl-2-acyl-sn-glycero-3-phosphoethanolamine + CMP <=> 1-Alkenyl-2-acylglycerol + CDP-ethanolamine (R07384, EC 2.7.8.1). Catalysed by ethanolaminephosphotransferase: SELENOI; choline/ethanolamine phosphotransferase: CEPT1.
* O-1-Alk-1-enyl-2-acyl-sn-glycero-3-phosphoethanolamine <=> 2-Acyl-1-(1-alkenyl)-sn-glycero-3-phosphate. O-1-Alk-1-enyl-2-acyl-sn-glycero-3-phosphoethanolamine + H2O <=> 2-Acyl-1-(1-alkenyl)-sn-glycero-3-phosphate + Ethanolamine (R07385, EC 3.1.4.4). Catalysed by phospholipase D1/2: PLD2, PLD1; phospholipase D3/4: PLD3, PLD4.
* Phosphatidylinositol-3,4,5-trisphosphate <=> 1-Phosphatidyl-D-myo-inositol 4,5-bisphosphate. Phosphatidylinositol-3,4,5-trisphosphate + H2O <=> 1-Phosphatidyl-D-myo-inositol 4,5-bisphosphate + Orthophosphate (R04513, EC 3.1.3.67). Catalysed by phosphatidylinositol-3,4,5-trisphosphate 3-phosphatase and dual-specificity protein phosphatase PTEN: PTEN.
* Phosphatidylinositol-3,4,5-trisphosphate <=> 1-Phosphatidyl-D-myo-inositol 4,5-bisphosphate. ATP + 1-Phosphatidyl-D-myo-inositol 4,5-bisphosphate <=> ADP + Phosphatidylinositol-3,4,5-trisphosphate (R04545, EC 2.7.1.153). Catalysed by phosphatidylinositol-4,5-bisphosphate 3-kinase catalytic subunit alpha/beta/delta: PIK3CD (121020585), PIK3CB (121033733), PIK3CA (121034018); phosphatidylinositol-4,5-bisphosphate 3-kinase catalytic subunit gamma: PIK3CG (121028875).
* D-Galactosyl-N-acetyl-D-galactosaminyl-(N-acetylneuraminyl)-D-galactosyl-D-glucosylceramide <=> N-Acetyl-D-galactosaminyl-(N-acetylneuraminyl)-D-galactosyl-D-glucosylceramide. D-Galactosyl-N-acetyl-D-galactosaminyl-(N-acetylneuraminyl)-D-galactosyl-D-glucosylceramide + H2O <=> N-Acetyl-D-galactosaminyl-(N-acetylneuraminyl)-D-galactosyl-D-glucosylceramide + D-Galactose (R04633, EC 3.2.1.23). Catalysed by beta-galactosidase: GLB1.
* N-Acetyl-D-galactosaminyl-(N-acetylneuraminyl)-D-galactosyl-D-glucosylceramide <=> GM3. N-Acetyl-D-galactosaminyl-(N-acetylneuraminyl)-D-galactosyl-D-glucosylceramide + H2O <=> GM3 + N-Acetyl-D-galactosamine (R04586, EC 3.2.1.52). Catalysed by hexosaminidase: HEXA.
* GM3 <=> Lactosylceramide. Lactosylceramide + N-Acetylneuraminate <=> GM3 + H2O (R03491, EC 3.2.1.18). Catalysed by sialidase-1: NEU1; sialidase-2/3/4: NEU4, NEU2, NEU3.
* 17alpha,21-Dihydroxy-5beta-pregnane-3,11,20-trione <=> Cortisone. 17alpha,21-Dihydroxy-5beta-pregnane-3,11,20-trione + NADP+ <=> Cortisone + NADPH + H+ (R02893, EC 1.3.1.3). Catalysed by 3-oxo-5-beta-steroid 4-dehydrogenase: AKR1D1.
* Dihydrocortisol <=> Cortisol. Dihydrocortisol + NADP+ <=> Cortisol + NADPH + H+ (R02841, EC 1.3.1.3). Catalysed by 3-oxo-5-beta-steroid 4-dehydrogenase: AKR1D1.
* 21-Deoxycortisol <=> 11beta-Hydroxyprogesterone. 21-Deoxycortisol + [Oxidized NADPH---hemoprotein reductase] + H2O <=> 11beta-Hydroxyprogesterone + [Reduced NADPH---hemoprotein reductase] + Oxygen (R04852, EC 1.14.14.19). Catalysed by steroid 17alpha-monooxygenase / 17alpha-hydroxyprogesterone deacetylase: CYP17A1.
* 5-Hydroxyindoleacetaldehyde <=> 5-Hydroxyindoleacetate. 5-Hydroxyindoleacetaldehyde + NAD+ + H2O <=> 5-Hydroxyindoleacetate + H+ + NADH (R04903, EC 1.2.1.3). Catalysed by aldehyde dehydrogenase (NAD+): ALDH2, ALDH3A2, ALDH16A1, ALDH1B1; aldehyde dehydrogenase family 9 member A1: ALDH9A1; aldehyde dehydrogenase family 7 member A1: ALDH7A1.
* 5-Hydroxyindoleacetaldehyde <=> 5-Hydroxyindoleacetate. 5-Hydroxyindoleacetaldehyde + Oxygen + H2O <=> 5-Hydroxyindoleacetate + Hydrogen peroxide (R04904, EC 1.2.3.1). Catalysed by aldehyde oxidase: 121030893.
* 5-Hydroxykynurenamine <=> 4,6-Dihydroxyquinoline. 5-Hydroxykynurenamine + H2O + Oxygen <=> 4,6-Dihydroxyquinoline + Ammonia + Hydrogen peroxide + H2O (R04908, EC 1.4.3.4). Catalysed by monoamine oxidase: MAOB, MAOA.
* 5-Hydroxykynurenamine <=> 5-Hydroxykynurenine. 5-Hydroxykynurenamine + CO2 <=> 5-Hydroxykynurenine (R04909, EC 4.1.1.28). Catalysed by aromatic-L-amino-acid/L-tryptophan decarboxylase: DDC.
* Se-Methyl-L-selenocysteine <=> Methaneselenol. Se-Methyl-L-selenocysteine + H2O <=> Pyruvate + Ammonia + Methaneselenol (R09366, EC 4.4.1.1, 4.4.1.13). Catalysed by kynurenine---oxoglutarate transaminase / cysteine-S-conjugate beta-lyase / glutamine---phenylpyruvate transaminase: KYAT3, KYAT1; cystathionine gamma-lyase: CTH.
* L-Selenocystathionine <=> Selenohomocysteine. L-Selenocystathionine + H2O <=> Selenohomocysteine + Ammonia + Pyruvate (R04941, EC 4.4.1.13). Catalysed by kynurenine---oxoglutarate transaminase / cysteine-S-conjugate beta-lyase / glutamine---phenylpyruvate transaminase: KYAT3, KYAT1.
* Selenohomocysteine <=> L-Selenomethionine. Selenohomocysteine + 5-Methyltetrahydropteroyltri-L-glutamate <=> L-Selenomethionine + Tetrahydropteroyltri-L-glutamate (R09365, EC 2.1.1.13). Catalysed by 5-methyltetrahydrofolate--homocysteine methyltransferase: MTR.
* L-Selenomethionine <=> Methaneselenol. L-Selenomethionine + H2O <=> Methaneselenol + Ammonia + 2-Oxobutanoate (R04770, EC 4.4.1.1). Catalysed by cystathionine gamma-lyase: CTH.
* L-Selenomethionine <=> Selenomethionyl-tRNA(Met). ATP + L-Selenomethionine + tRNA(Met) <=> AMP + Diphosphate + Selenomethionyl-tRNA(Met) (R04773, EC 6.1.1.10). Catalysed by methionyl-tRNA synthetase: MARS2 (121030876), MARS1 (121040877).
* D-Urobilinogen <=> Bilirubin beta-diglucuronide. Bilirubin beta-diglucuronide + 2 H2O + 3 Reduced acceptor <=> D-Urobilinogen + 2 D-Glucuronate + 3 Acceptor (R04979, EC 3.2.1.31). Catalysed by beta-glucuronidase: GUSB.
* GA1 <=> GA2. GA1 + H2O <=> GA2 + D-Galactose (R05112, EC 3.2.1.23). Catalysed by beta-galactosidase: GLB1.
* GA2 <=> Lactosylceramide. GA2 + H2O <=> Lactosylceramide + N-Acetyl-D-galactosamine (R03492, EC 3.2.1.52). Catalysed by hexosaminidase: HEXA.
* trans-3-Chloroacrylic acid <=> trans-3-Chloroallyl aldehyde. trans-3-Chloroallyl aldehyde + H2O <=> trans-3-Chloroacrylic acid + 2 H+ (R05237, EC 1.2.1.3). Catalysed by aldehyde dehydrogenase (NAD+): ALDH2, ALDH3A2, ALDH16A1, ALDH1B1.
* trans-3-Chloroallyl aldehyde <=> trans-3-Chloro-2-propene-1-ol. trans-3-Chloro-2-propene-1-ol + NAD+ <=> trans-3-Chloroallyl aldehyde + NADH + H+ (R05233, EC 1.1.1.1). Catalysed by S-(hydroxymethyl)glutathione dehydrogenase / alcohol dehydrogenase: ADH5.
* cis-3-Chloroacrylic acid <=> cis-3-Chloroallyl aldehyde. cis-3-Chloroallyl aldehyde + H2O <=> cis-3-Chloroacrylic acid + 2 H+ (R05238, EC 1.2.1.3). Catalysed by aldehyde dehydrogenase (NAD+): ALDH2, ALDH3A2, ALDH16A1, ALDH1B1.
* cis-3-Chloroallyl aldehyde <=> cis-3-Chloro-2-propene-1-ol. cis-3-Chloro-2-propene-1-ol + NAD+ <=> cis-3-Chloroallyl aldehyde + NADH + H+ (R05234, EC 1.1.1.1). Catalysed by S-(hydroxymethyl)glutathione dehydrogenase / alcohol dehydrogenase: ADH5.
* Chloroacetic acid <=> Chloroacetaldehyde. Chloroacetaldehyde + NAD+ + H2O <=> Chloroacetic acid + NADH + H+ (R05286, EC 1.2.1.3). Catalysed by aldehyde dehydrogenase (NAD+): ALDH2, ALDH3A2, ALDH16A1, ALDH1B1.
* cis-2-Chloro-4-carboxymethylenebut-2-en-1,4-olide <=> 2-Chloromaleylacetate. cis-2-Chloro-4-carboxymethylenebut-2-en-1,4-olide + H2O <=> 2-Chloromaleylacetate (R05511, EC 3.1.1.45). Catalysed by carboxymethylenebutenolidase: CMBL.
* Reduced riboflavin <=> Riboflavin. Reduced riboflavin + NADP+ <=> Riboflavin + NADPH + H+ (R05707, EC 1.5.1.30). Catalysed by biliverdin reductase / flavin reductase: BLVRB.
* 1-Phosphatidyl-1D-myo-inositol 3,5-bisphosphate <=> 1-Phosphatidyl-1D-myo-inositol 3-phosphate. ATP + 1-Phosphatidyl-1D-myo-inositol 3-phosphate <=> ADP + 1-Phosphatidyl-1D-myo-inositol 3,5-bisphosphate (R05802, EC 2.7.1.150). Catalysed by 1-phosphatidylinositol-3-phosphate 5-kinase: PIKFYVE (121030992).
* Sialyl-Tn antigen <=> Tn antigen. CMP-N-acetylneuraminate + Tn antigen <=> CMP + Sialyl-Tn antigen (R05911, EC 2.4.3.3). Catalysed by alpha-N-acetylgalactosaminide alpha-2,6-sialyltransferase (sialyltransferase 7A): ST6GALNAC1.
* GT1aalpha <=> GD1a. CMP-N-acetylneuraminate + GD1a <=> CMP + GT1aalpha (R05945). Catalysed by N-acetylgalactosaminide alpha-2,6-sialyltransferase (sialyltransferase 7F): ST6GALNAC6 (121035033).
* GQ1balpha <=> GT1b. CMP-N-acetylneuraminate + GT1b <=> CMP + GQ1balpha (R05951). Catalysed by N-acetylgalactosaminide alpha-2,6-sialyltransferase (sialyltransferase 7F): ST6GALNAC6.
* GD1a <=> GM1b. CMP-N-acetylneuraminate + GM1b <=> CMP + GD1a (R05959, EC 2.4.3.7). Catalysed by N-acetylgalactosaminide alpha-2,6-sialyltransferase (sialyltransferase 7C): ST6GALNAC3; N-acetylgalactosaminide alpha-2,6-sialyltransferase (sialyltransferase 7D): ST6GALNAC4; N-acetylgalactosaminide alpha-2,6-sialyltransferase (sialyltransferase 7E): ST6GALNAC5 (121027340); N-acetylgalactosaminide alpha-2,6-sialyltransferase (sialyltransferase 7F): ST6GALNAC6.
* Forssman antigen <=> Globoside. UDP-N-acetyl-D-galactosamine + Globoside <=> UDP + Forssman antigen (R05965, EC 2.4.1.88). Catalysed by globoside alpha-N-acetylgalactosaminyltransferase: 121024025, 121026244.
* Forssman antigen <=> Globoside. H2O + Forssman antigen <=> N-Acetyl-D-galactosamine + Globoside (R05966, EC 3.2.1.49). Catalysed by alpha-N-acetylgalactosaminidase: NAGA (121040244).
* Globo-H <=> Galactosylgloboside. GDP-L-fucose + Galactosylgloboside <=> GDP + Globo-H (R05968, EC 2.4.1.69). Catalysed by galactoside 2-L-fucosyltransferase 1/2: FUT2, FUT1, 121026260.
* Sialyl-3-paragloboside <=> IV3NeuAc,III3Fuc-nLc4Cer. GDP-L-fucose + Sialyl-3-paragloboside <=> GDP + IV3NeuAc,III3Fuc-nLc4Cer (R06075, EC 2.4.1.65, 2.4.1.-). Catalysed by galactoside alpha-1,3-fucosyltransferase 4: FUT4; galactoside alpha-1,3-fucosyltransferase 5: FUT5; galactoside alpha-1,3-fucosyltransferase 7: FUT7 (121020271).
* Type IA glycolipid <=> IV2Fuc-Lc4Cer. UDP-N-acetyl-D-galactosamine + IV2Fuc-Lc4Cer <=> UDP + Type IA glycolipid (R06167, EC 2.4.1.40). Catalysed by histo-blood group ABO system transferase: 121011349, 121021218, 121024182.
* L-Allothreonine <=> Glycine. L-Allothreonine <=> Glycine + Acetaldehyde (R06171, EC 4.1.2.48). Catalysed by threonine aldolase: 121017988.
* Type II A antigen <=> IV2Fuc-nLc4Cer. UDP-N-acetyl-D-galactosamine + IV2Fuc-nLc4Cer <=> UDP + Type II A antigen (R06187, EC 2.4.1.40). Catalysed by histo-blood group ABO system transferase: 121011349, 121021218, 121024182.
* Gal-TypeIIA glycolipid <=> Type IIIH glycolipid. GDP-L-fucose + Gal-TypeIIA glycolipid <=> GDP + Type IIIH glycolipid (R06031, EC 2.4.1.69). Catalysed by galactoside 2-L-fucosyltransferase 1/2: FUT2, FUT1, 121026260.
* Type IIIH glycolipid <=> Type IIIA glycolipid. UDP-N-acetyl-D-galactosamine + Type IIIH glycolipid <=> UDP + Type IIIA glycolipid (R06197, EC 2.4.1.40). Catalysed by histo-blood group ABO system transferase: 121011349, 121021218, 121024182.
* 20-HETE <=> Arachidonate. Arachidonate + [Reduced NADPH---hemoprotein reductase] + Oxygen <=> 20-HETE + [Oxidized NADPH---hemoprotein reductase] + H2O (R07041, EC 1.14.14.80). Catalysed by long-chain fatty acid omega-monooxygenase: CYP2U1 (121031496).
* 11H-14,15-EETA <=> 15(S)-HPETE. 15(S)-HPETE <=> 11H-14,15-EETA (R07043, EC 1.14.14.1). Catalysed by cytochrome P450 family 2 subfamily C: 121037024, 121037025; cytochrome P450 family 2 subfamily J: CYP2J2.
* 15(S)-HPETE <=> Arachidonate. Arachidonate + Oxygen <=> 15(S)-HPETE (R01593, EC 1.13.11.33). Catalysed by arachidonate 15-lipoxygenase (second type) / 8-lipoxygenase (S-type): ALOX15B.
* 15(S)-HPETE <=> (15S)-15-Hydroxy-5,8,11-cis-13-trans-eicosatetraenoate. 2 Glutathione + 15(S)-HPETE <=> Glutathione disulfide + (15S)-15-Hydroxy-5,8,11-cis-13-trans-eicosatetraenoate + H2O (R07035, EC 1.11.1.12). Catalysed by phospholipid-hydroperoxide glutathione peroxidase: GPX4.
* 15(S)-HPETE <=> 15H-11,12-EETA (R07042, EC 1.14.14.1). Catalysed by cytochrome P450 family 2 subfamily C: 121037024, 121037025; cytochrome P450 family 2 subfamily J: CYP2J2.
* 15H-11,12-EETA <=> 11,12,15-THETA. 15H-11,12-EETA + H2O <=> 11,12,15-THETA (R07044, EC 1.14.14.1). Catalysed by cytochrome P450 family 2 subfamily J: CYP2J2.
* 11H-14,15-EETA <=> 11,14,15-THETA. 11H-14,15-EETA + H2O <=> 11,14,15-THETA (R07045, EC 1.14.14.1). Catalysed by cytochrome P450 family 2 subfamily J: CYP2J2.
* 19(S)-HETE <=> Arachidonate. Arachidonate + [Reduced NADPH---hemoprotein reductase] + Oxygen <=> 19(S)-HETE + [Oxidized NADPH---hemoprotein reductase] + H2O (R07046, EC 1.14.14.1, 1.14.14.80, 1.14.14.-). Catalysed by cytochrome P450 family 2 subfamily E1: CYP2E1 (121037436); cytochrome P450 family 2 subfamily J: CYP2J2; long-chain fatty acid omega-monooxygenase: CYP2U1.
* 9(10)-EpOME <=> Linoleate. Linoleate + Oxygen + NADPH + H+ <=> 9(10)-EpOME + NADP+ + H2O (R07055, EC 1.14.14.1, 1.14.14.-). Catalysed by cytochrome P450 family 1 subfamily A2: 121041994; cytochrome P450 family 2 subfamily C: 121037024, 121037025; cytochrome P450 family 2 subfamily E1: CYP2E1; cytochrome P450 family 2 subfamily J: CYP2J2; cytochrome P450 family 3 subfamily A: 121017808, 121017809.
* 12(13)-EpOME <=> Linoleate. Linoleate + Oxygen + NADPH + H+ <=> 12(13)-EpOME + NADP+ + H2O (R07056, EC 1.14.14.1, 1.14.14.-). Catalysed by cytochrome P450 family 1 subfamily A2: 121041994; cytochrome P450 family 2 subfamily C: 121037024, 121037025; cytochrome P450 family 2 subfamily E1: CYP2E1; cytochrome P450 family 2 subfamily J: CYP2J2; cytochrome P450 family 3 subfamily A: 121017808, 121017809.
* 1-(1-Alkenyl)-sn-glycero-3-phosphoethanolamine <=> O-1-Alk-1-enyl-2-acyl-sn-glycero-3-phosphoethanolamine. O-1-Alk-1-enyl-2-acyl-sn-glycero-3-phosphoethanolamine + H2O <=> 1-(1-Alkenyl)-sn-glycero-3-phosphoethanolamine + Carboxylate (R07379, EC 3.1.1.4). Catalysed by secretory phospholipase A2: PLA2G1B, 121019488, 121022260, PLA2G5, PLA2G2D, PLA2G2F, PLA2G2C, PLA2G3, PLA2G12B; phospholipase B1, membrane-associated: PLB1; cytosolic phospholipase A2: PLA2G4A, 121041554, PLA2G4E, PLA2G4D, PLA2G4F; calcium-independent phospholipase A2: PLA2G6; HRAS-like suppressor 3: 121023954.
* 1-(1-Alkenyl)-sn-glycero-3-phosphoethanolamine <=> 1-(1-Alkenyl)-sn-glycerol. 1-(1-Alkenyl)-sn-glycero-3-phosphoethanolamine + H2O <=> 1-(1-Alkenyl)-sn-glycerol + Ethanolamine phosphate (R07380, EC 3.1.4.-). Catalysed by ectonucleotide pyrophosphatase/phosphodiesterase family member 6: ENPP6 (121039663).
* 1-(1-Alkenyl)-sn-glycero-3-phosphoethanolamine <=> 1-(1-Alkenyl)-sn-glycero-3-phosphate. 1-(1-Alkenyl)-sn-glycero-3-phosphoethanolamine + H2O <=> 1-(1-Alkenyl)-sn-glycero-3-phosphate + Ethanolamine (R07388, EC 3.1.4.39). Catalysed by ectonucleotide pyrophosphatase/phosphodiesterase family member 2: ENPP2 (121042909); lysophospholipase D: GDPD3 (121022224), GDPD1 (121044702).
* (R)-Lipoate <=> Lipoyl-AMP. ATP + (R)-Lipoate <=> Diphosphate + Lipoyl-AMP (R07770, EC 6.3.1.20). Catalysed by medium-chain acyl-CoA ligase / lipoate-activating enzyme: 121024605.
* 4-Fluoromuconolactone <=> 2-Maleylacetate. 4-Fluoromuconolactone + H2O <=> 2-Maleylacetate + Hydrofluoric acid (R08121, EC 3.1.1.45). Catalysed by carboxymethylenebutenolidase: CMBL.
* 9-cis-Retinol <=> 9-cis-Retinal. 9-cis-Retinol + NAD+ <=> 9-cis-Retinal + NADH + H+ (R08382, EC 1.1.1.315). Catalysed by 11-cis-retinol dehydrogenase / 3alpha-hydroxysteroid dehydrogenase: RDH5.
* 9-cis-Retinal <=> 9-cis-Retinoic acid. 9-cis-Retinal + Oxygen + H2O <=> 9-cis-Retinoic acid + Hydrogen peroxide (R08384, EC 1.2.3.1). Catalysed by aldehyde oxidase: 121030893.
* 9-cis-Retinal <=> 9-cis-Retinoic acid. 9-cis-Retinal + NAD+ + H2O <=> 9-cis-Retinoic acid + NADH + H+ (R08385, EC 1.2.1.36). Catalysed by retinal dehydrogenase: ALDH1A1, ALDH1A2, ALDH1A3.
* 9-cis-Retinol <=> 9-cis-Retinal. 9-cis-Retinol + NADP+ <=> 9-cis-Retinal + NADPH + H+ (R08383, EC 1.1.1.-). Catalysed by dehydrogenase/reductase SDR family member 4: 121031540; retinol dehydrogenase 11: RDH11; retinol dehydrogenase 12: RDH12.
* 5alpha-Pregnane-3,20-dione <=> Allopregnanolone. 5alpha-Pregnane-3,20-dione + NADPH + H+ <=> Allopregnanolone + NADP+ (R08957, EC 1.1.1.213). Catalysed by aldo-keto reductase family 1 member C3: 121014878.
* Allopregnanolone <=> 5alpha-Pregnane-3alpha,17alpha-diol-20-one. Allopregnanolone + [Reduced NADPH---hemoprotein reductase] + Oxygen <=> 5alpha-Pregnane-3alpha,17alpha-diol-20-one + [Oxidized NADPH---hemoprotein reductase] + H2O (R13213, EC 1.14.14.19). Catalysed by steroid 17alpha-monooxygenase / 17alpha-hydroxyprogesterone deacetylase: CYP17A1.
* 5alpha-Pregnan-20alpha-ol-3-one <=> 5alpha-Pregnane-3alpha,20alpha-diol. 5alpha-Pregnan-20alpha-ol-3-one + NADPH + H+ <=> 5alpha-Pregnane-3alpha,20alpha-diol + NADP+ (R08960, EC 1.1.1.213). Catalysed by aldo-keto reductase family 1 member C3: 121014878.
* N-Acetyl-D-galactosamine <=> N-Acetyl-alpha-D-galactosamine 1-phosphate. N-Acetyl-D-galactosamine + ATP <=> N-Acetyl-alpha-D-galactosamine 1-phosphate + ADP (R08967, EC 2.7.1.157). Catalysed by N-acetylgalactosamine kinase: GALK2 (121041679).

Name of this pathway: Metabolic pathways - Herpailurus yagouaroundi (jaguarundi)
KEGG pathway pyu01100
